One subsystem of AGORA2 Escherichia coli 2845350, a genome-scale metabolic model of Escherichia coli 2845350, version 2.01: 586 reactions and 114 genes.

1. Demand for ATP, Cytosolic
   ATP + H2O -> ADP + H+ + phosphate  (cytosol)

2. DNA replication
   -> DNA replication  (cytosol)
   Genes: unknown gene and (EC2845350_RS21610 or WP_000072067.1) and EC2845350_RS22825 and (EC2845350_RS17495 or EC2845350_RS23430 or WP_000168253.1) and (EC2845350_RS18410 or EC2845350_RS02150 or WP_000918827.1) and EC2845350_RS07240 and unknown gene and EC2845350_RS22180 and EC2845350_RS08320 and unknown genes and (WP_001720332.1 or WP_001719895.1 or EC2845350_RS13585) and EC2845350_RS21620 and unknown genes and EC2845350_RS18165 and EC2845350_RS14455 and EC2845350_RS18220 and EC2845350_RS01590 and unknown gene and EC2845350_RS03975 and EC2845350_RS03175 and (WP_001720786.1 or EC2845350_RS21625)

3. Protein biosynthesis
   -> Protein biosynthesis  (cytosol)
   Genes: EC2845350_RS10620 and EC2845350_RS23020 and EC2845350_RS19645 and EC2845350_RS19735 and EC2845350_RS19960 and EC2845350_RS03985 and EC2845350_RS10200 and EC2845350_RS24490 and unknown gene and EC2845350_RS14390 and EC2845350_RS19245 and EC2845350_RS12970 and (EC2845350_RS22830 or EC2845350_RS02275) and EC2845350_RS10635 and EC2845350_RS20760 and EC2845350_RS24200 and EC2845350_RS19630 and EC2845350_RS19625 and EC2845350_RS19665 and EC2845350_RS10625 and EC2845350_RS19670 and EC2845350_RS20755 and EC2845350_RS19240 and EC2845350_RS19680 and EC2845350_RS19045 and EC2845350_RS19695 and EC2845350_RS01610 and EC2845350_RS21630 and EC2845350_RS18405 and EC2845350_RS03450 and EC2845350_RS19620 and EC2845350_RS10610 and EC2845350_RS19635 and EC2845350_RS10605 and EC2845350_RS19615 and EC2845350_RS19570 and EC2845350_RS19040 and EC2845350_RS23030 and unknown gene and EC2845350_RS00785 and EC2845350_RS07190 and EC2845350_RS06095 and EC2845350_RS19640 and EC2845350_RS19575 and (EC2845350_RS19525 or WP_000004473.1) and EC2845350_RS19685 and EC2845350_RS18940 and EC2845350_RS19650 and (EC2845350_RS02270 or EC2845350_RS19585) and EC2845350_RS19660 and EC2845350_RS19600 and EC2845350_RS15485 and EC2845350_RS11435 and EC2845350_RS21220 and EC2845350_RS01515 and EC2845350_RS19605 and EC2845350_RS19655 and EC2845350_RS19675 and EC2845350_RS14950 and EC2845350_RS19730 and EC2845350_RS21225 and EC2845350_RS24185 and unknown genes and EC2845350_RS24195 and EC2845350_RS15835 and EC2845350_RS00770 and EC2845350_RS11485 and EC2845350_RS19595 and EC2845350_RS19580 and EC2845350_RS23025 and EC2845350_RS19610 and (EC2845350_RS16750 or EC2845350_RS23805) and EC2845350_RS19690 and EC2845350_RS06315 and EC2845350_RS19560 and EC2845350_RS15500

4. RNA transcription
   -> RNA transcription  (cytosol)
   Genes: (WP_001031057.1 or EC2845350_RS18960) and EC2845350_RS15490 and EC2845350_RS23035 and EC2845350_RS14055 and (WP_001394856.1 or EC2845350_RS18415) and unknown genes and EC2845350_RS18360 and EC2845350_RS19565 and EC2845350_RS15240 and (WP_000239730.1 or EC2845350_RS21635) and unknown gene and EC2845350_RS23040

Boundary reactions, cytosol, leaves the system: 4-Hydroxy-benzyl alcohol; 5-deoxyribose; 5-Methylthio-D-ribose; S-Adenosyl-4-methylthio-2-oxobutanoate; glycolaldehyde; Hydroquinone; Sodium; Biotin; 5-Deoxyadenosine; glycine betaine; KDO(2)-lipid IV(A) with laurate; teichuronic acid (GlcA + GalNac, 45 repeating unit); [ThiS protein].

Boundary reactions, cytosol, both ways: 4,5-dihydroxy-2,3-pentanedione; Produced biomass; Peptidoglycan polymer (n-1 subunits); 5,6-Dimethylbenzimidazole; Sulfur; Thiocarboxy-[ThiS protein].

Boundary reactions, extracellular space, both ways: 1,5-Diaminopentane; 1-hydroxy S-ibuprofen; 1-hydroxy S-ibuprofen-glucuronide; 1-OH-midazolam-glucuronide; 1-OH-midazolam; 2-Dehydro-3-deoxy-D-gluconate; 2-Demethylmenaquinone 8; 2-hydroxy-atorvastatin-acid / ortho-hydroxy-atorvastatin acid; 2-hydroxy-atorvastatin-acyl-glucuronide; 2-hydroxy-atorvastatin-lactone / ortho-hydroxy-atorvastatin lactone; 2-hydroxy-atorvastatin-lactone-glucuronide; 2-hydroxy-S-ibuprofen; 2-hydroxy S-ibuprofen-glucuronide; 2-Hydroxyphenylacetate; 2-Oxobutanoate; 2-Hydroxycarbamazepine; 2-Hydroxy Carbamazepine Glucuronide; 2-Hydroxymetronidazole; 2-Hydroxymetronidazole Glucuronide; (3,4-dihydroxyphenyl)acetate; L-dopa; 3-hydroxy S-ibuprofen; 3-hydroxy S-ibuprofen-glucuronide; 3-Hydroxyphenylacetate; 3-methoxy-acetaminophen; 3-Hydroxycarbamazepine; 3-Hydroxy Carbamazepine Glucuronide; 3-Hydroxydesloratadine; 3-Hydroxydesloratadine Glucuronide; 3-Hydroxy N-Desethylamiodarone (3-Hydroxy_MDEA) (M8); 3-Hydroxy N-Desethylamiodarone Glucuronide (3-Hydroxy_MDEA_Glc) (M15); 3-Hydroxymorphinan; 3-Hydroxymorphinan O-Glucuronide; 4-Aminobutanoate; 4-Aminobenzoate; 4-Dehydroxytempol; 4-Dehydroxytempol 1-O-Glucuronide; 4-OH-midazolam-glucuronide; (4-hydroxyphenyl)acetaldehyde; 4-Hydroxydiclofenac; 4-Hydroxydiclofenac Glucuronide; 4-Hydroxybenzyl Ketoprofen; 4-Hydroxybenzyl Ketoprofen Glucuronide; 4-Hydroxy Levamisole (M1); 4-Hydroxy Levamisole Glucuronide; 4-Hydroxymethamphetamine; 4-Hydroxymethamphetamine Glucuronide; 4-Hydroxypropanolol; 4-Hydroxypropranolol Glucuronide; 4-Hydroxytriazolam; 4-Hydroxy Triazolam Glucuronide; 4-Hydroxyvoriconazole; 4-Hydroxyvoriconazole Glucuronide; 4-OH-midazolam; 5-Aminosalicylic Acid (Mesalamine); 5-Fluorouracil; 5-Methyltetrahydrofolate; 5-Hydroxy-Sulfapyridine; 5-Hydroxy-Sulfapyridine-O-Glucuronide; 5-hydroxy-fluvastatin; 5-hydroxy-fluvastatin-glucuronide; 6-beta-OH-gliclazide; 6-beta-OH-gliclazide-glucuronide; 6-hydroxy-fluvastatin; 6-hydroxy-fluvastatin-glucuronide; 7-Aminoclonazepam; 7-beta-OH-gliclazide; 7-beta-OH-gliclazide-glucuronide; 7-Dehydrochenodeoxycholate; 3alpha,12alpha-Dihydroxy-7-oxo-5beta-cholanate; 7-hydroxy-Efavirenz; 7-hydroxy-Efavirenz Glucuronide; 8,14-Dihydroxyefavirenz; 8,14-Dihydroxyefavirenz Glucuronide; 8-hydroxy-Efavirenz; 8-hydroxy-Efavirenz Glucuronide; chenodeoxycholate; L-cysteate(1-); N-Hydroxylated Phenacetin; N-Hydroxylated Phenacetin Glucuronide; R-6-Hydroxywarfarin; R-6-Hydroxywarfarin Glucuronate; R-7-Hydroxywarfarin; R-7-Hydroxy Warfarin Glucuronate; R-8-Hydroxywarfarin; R-8-Hydroxywarfarin Glucuronate; S-4-Hydroxywarfarin; S-4-Hydroxywarfarin Glucuronate; S-6-Hydroxywarfarin; S-6-Hydroxywarfarin Glucuronate; Acetate; N-Acetyl-5-Aminosalicylic Acid; Acetyl 4-Aminobenzoylglycine; Acetyl 4-Aminobenzoylglycine Glucuronide; Acetoacetate; Acetaldehyde; N-acetyl-D-glucosamine; N-Acetylisoniazid; acetaminophen/ paracetamol; Acetaminophen Glucuronide; Acetaminophen glucuronide; Adenosine; Adenosylcobalamin; 2-Oxoglutarate; D-alanine; L-alanine; L-alanyl-L-aspartate; L-alanyl-L-glutamine; L-alanyl-L-glutamate; L-alanylglycine; L-alanyl-L-histidine; L-alanyl-L-leucine; L-alanyl-L-threonine; Allantoin; 4-Hydroxyalprazolam; 4-Hydroxyalprazolam Glucuronide; Alpha-Hydroxyalprazolam; Alpha-Hydroxyalprazolam Glucuronide; Desmethylalfentanil (AM14); Desmethylalfentanil Glucuronide (AM14 Glucuronide); AM1c (cyclosporine); AM1c-glucuronide (cyclosporine); N-(4-Hydroxyphenyl)Propanamide (AM5); N-(4-Hydroxyphenyl)Propanamide Glucuronide (AM5 Glucuronide); Desmethylnoralfentanil (AM6); Desmethylnoralfentanil Glucuronide (AM6 Glucuronide); Amiodarone; Carboxylamiodarone (M12); Carboxylamiodarone Glucuronide (M19); Amiodarone Glucuronide (M16); 4-Aminobenzoylglycine; 4-Aminobenzoylglycine Glucuronide; Oxidation Product Of M3 M6; Amantadine M6 Glucuronide; 7-Amino Nitrozepam; L-arabinose; Arbutin; L-arginine; L-asparagine; arsenite; arsenate; L-aspartate; atorvastatin-acid; atorvastatin-acyl-glucuronide / G2; atorvastatin-ether-glucuronide -G1; atorvastatin-lactone; atorvastatin-lactone-ether-glucuronide / G3; (Bis-(P-Hydroxyphenyl)-Pyridyl-2-Methane; Bis-(P-Hydroxy-Phenyl)-Pyridyl-2-Methane Glucuronide; BILR 355.

Boundary reactions, extracellular space, both ways: BILR M10; BILR M12; BILR M14; BILR M15; BILR M16; BILR M7; Bosentan; Bosentan Glucuronide; Biotin; Butyrate; butanesulfonate; benzoate; Benzoic Acid Glucuronide; Benzamide; calcium(2+); S-carboxy ibuprofen; S-carboxy ibuprofen glucuronide; Cob(I)alamin; Cob(II)alamin; Carbamazepine; Carbamazepine Glucuronide; Cadmium; CD6168; CD6168 Glucuronide; L-cysteinylglycine; Chloramphenicol; Chloramphenicol 3-Glucuronide; Choline; Cholate; Citrate; Chloride; Celecoxib; Carboxycelecoxib; Carboxycelecoxib Glucuronide; Celecoxib Glucuronide; Clopidogrel Carboxylic Acid; Clopidogrel Acyl-Beta-D-Glucuronide; Carbon dioxide; Co2+; L-Carnitine; cerivastatin-M1; cerivastatin-M23; cytosine; crotonobetaine; Cu2+; cerivastatin-M1-glucuronide; cerivastatin-M23-glucuronide; Cyanate; Cytidine; Clonazepam; Deaminated Amiodarone (M5); Deaminated Amiodarone Glucuronide (M14); 2-deoxyadenosine; Diclofenac; Diclofenac Acyl Glucuronide; deoxycholic acid; Deoxycytidine; Di-N-Desethylamiodarone (DDEA); Di-N-Desethylamiodarone Glucuronide Conjugate (DDEA_Glc); Desmethylastemizole; Desmethylastemozole Glucuronide; Gemcitabine; 2,2-Difluorodeoxyuridine; glycochenodeoxycholate; Deoxyguanosine; 2,3-dihydroxicinnamic acid; 3-(2,3-Dihydroxyphenyl)propanoate; Digoxin; Digoxin 16-Glucuronide; Deoxyinosine; Deleobuvir; Deleobuvir Glucuronide; Dimethylamine; Dimethyl sulfide; Dimethyl sulfoxide; 5-O-Desmethyl Donepezil; 6-O-Desmethyldonepezil; Donepezil Metabolite M11; Donepezil Metabolite M12; Donepezil Metabolite M13; Donepezil Metabolite M14; Donepezil Metabolite M9; Etravarine Dihydroxylated (M4, M5, M6); Etravarine Dihydroxylated Glucuronide; Dihydroxyvoriconazole; Dihydroxyvoriconazole Glucuronide; Dopamine; 2-deoxy-D-ribose; Deoxyuridine; Dextrorphan; Dextrorphan O-Glucuronide; Efavirenz; Efavirenz Glucuronide; Eltrombopag; Eltrombopag Glucuronide (M2); Eltrombopag M3 (Glucuronide Conjugate); Eltrombopag M4 (Glucuronide Conjugate); Estradiol c; 17beta-estradiol 3-glucosiduronic acid; Estriol c; 16-Glucuronide-estriol; Estrone cytosol; estrone 3-glucosiduronic acid; Ethanolamine; ethanesulfonate; Ethanol; Ezetimibe; Ezetimibe Glucuronide; formaldehyde; 5-Fluorocytosine; Fe2+; Fe3+; Ferrichrome; Folate; Formate; D-Fructose; D-Fructuronate; L-Fucose 1-phosphate; Fumarate; fluvastatin; fluvstatin-glucuronide; des-isopropyl-dihydro-fluvastatin-tetranor; des-isopropyl-dihydro-fluvastatin-tetranor-glucuronide; D-Glucose 6-phosphate; D-Galactose; D-Galactarate; D-Galactonate; galactitol; D-Galacturonate; D-Glucosamine; gamma-butyrobetaine; glycocholate; glucuronide-conjugate of 3-methoxy-acetaminophen; D-glucose; D-gluconate; D-glucarate(2-); D-glucuronate; L-glutamine; Galantamine; Galantamine Glucuronide; L-glutamate; Glycine; Glycyl-L-asparagine; Glycyl-L-aspartate; glycine betaine; Glycerol; Glycerol 3-phosphate; glycolate; Gly-Cys; Glycyl-L-glutamine.

Boundary reactions, extracellular space, both ways: Glycyl-L-glutamate; Glycylleucine; Glycyl-L-methionine; Glycylphenylalanine; Glycylproline; Glycyl-L-tyrosine; Gemfibrozil; Gemfibrozil 1-O-Beta-Glucuronide; Gemfibrozil M1 (4-Ring Hydroxylated Metabolite); Gemfibrozil M2 (Benzyl Alcohol Metabolite); Gemfibrozil M3 (Benzoic Acid Metabolite); M3 Glucuronide; M2 Glucuronide; M1 Glucuronide; Guanosine; glucuronide-thiomethyl-acetaminophen conjugate; proton; Hydrogen; Water; Hexadecanoate (n-C16:0); hexanesulfonate; Hg2+; L-histidine; Hesperetin; Hesperetin 3,7-Diglucuronide; Hesperetin 3-O-Glucuronide (Aglycone Of Hesperidin); Hesperetin 3-O-Sulfate; Hesperetin 3-O-Glucuronide 7-Sulfate; Hesperetin 7-O-Glucuronide (Aglycone Of Hesperidin); Hesperetin 7-O-Sulfate; Hesperetin 7-O-Glucuronide 3-Sulfate; Hypoxanthine; ibuprofen-S; ibuprofen acyl glucuronide; L-Idonate; L-isoleucine; Indomethacin; Indomethacin Glucuronide; indole-3-acetate; Indole; Inosine; Indinavir; Indanyl Glucuronide M1; Isethionic acid; Isoniazid; Isosorbide 5-Mononitrate; Isosorbide 5-Mononitrate 2-Beta-D-Glucuronide; potassium; Ketoprofen (2-(3-Benzoylphenyl)Propionic Acid); Ketoprofen Glucuronide; D-lactate; L-lactate; Lactulose; Lactose; L-leucine; Losartan-E3174/ losartan-M6; Losartan; Losartan-N1-glucuronide; Losartan-M4 (glucuronide derivative); Losartan-N2-glucuronide / Losartan-M7; L-lysine; L-malate; Maltose; Maltohexaose; maltotriose; D-Mannose; D-Mannose 6-phosphate; mannotriose (beta-1,4); Midazolam; Midazolam Glucuronide; Midazolam-Glucuronide; Melibiose; methanol; D-Methionine; L-methionine; L-methionyl-L-alanine; L-methionine-R-sulfoxide; L-Methionine Sulfoxide; magnesium; Misonidazole; Misonidazole Glucuronide; Mn2+; D-Mannitol; 3-(n-Morpholino)Propanesulfonic Acid; Menaquinone 7; Menaquinone 8; Morphine; Morphine 3-Glucuronide; Morphine 6-Glucuronide; methanesulfonate; Metronidazole; Metronidazole Beta-D-Glucuronide; Sodium; Nicotinate; Nicotinamide; Nitrosochloramphenicol; Ammonium; NMN; Nitrite; Nitrate; Nisoldipine (M5); Nisoldipine (M5) Glucuronide; Norverapamil; Norverapamil Glucuronide; Nitrazepam, Benzalin, Neozepam; O2; octadecanoate (n-C18:0); O-Desmethylepigalantamine; O-Desmethylepigalantamine Glucuronide; O-Desmethylgalantamine; O-Desmethylgalantamine Glucuronide; Etravarine Monohydroxylated (M1, M2, M3); Etravarine Monohydroxylated Glucuronide (M7); P-Hydroxyphenobarbital; Phenobarbital O-Glucuronide; Ornithine; oxalate(2-); phenylacetate; Lead; p-Cresol; L-phenylalanine; Protoheme; p-hydroxyphenylpropionic acid; 3-(3-Hydroxyphenyl)Propionate Glucuronide; Phenacetin Glucuronide; hydrogenphosphate; Pimelate; (R)-Pantothenate; Propionate; Diphosphate; Phenylpropanoate; L-proline; Probenecid; Probenecid Acyl Beta-D-Glucuronide; Prontosil; Prontosil Glucuronide; Propranolol; Propranolol Glucuronide; Paroxetine Mi; Paroxetine Mii; Paroxetine Mii Glucuronide; Paroxetine Mi Glucuronide; Putrescine; pitavastatin; pitavastatin-glucuronide; pravastatin; pravastatin glucuronide; Pyridoxamine; Pyridoxal; Pyridoxine.

Boundary reactions, extracellular space, both ways: R406; Lactam N-Glucuronide Of R406; R529; Glucuronide R529; R788 (Fostamatinib); Regorafenib; regorafenib-N-ß-glucuronide; Repaglinide; Repaglinide Acyl-Beta-D-Glucuronide; D-ribose; Riboflavin; L-Rhamnose; SKF 104557 (N-Despropyl Ropinirole); SKF 104557 Carbamyl Glucuronide; SKF 96990; SKF 96990 Glucuronide; Hydroxy Ropinirole; SKF 89124 Glucuronide; rosuvastatin; rosuvastatin-glucuronide; Salicin; Sb-611855 (Intermediate Of M3); Sb_Y (Intermediate Of M4); D-glucitol; SCH 488128; SCH 57871; SCH 57871 Glucuronide; selenate; selenite; D-serine; L-serine; Nw 1689 (N-Dealkylated Safinamide); Nw 1689 Acyl Glucuronide; Sulfathiazole; Sulfathiazole Glucuronide; Siroheme; simvastatin-acyl-glucuronide; 2-Sulfamoylacetylphenol; 2-Sulfamoylacetylphenol Glucuronide; simvastatin dihydroxy acid form; SN-38; SN38 glucuronide; sulfate; Spermidine; Sulfinpyrazone; Sulfinpyrazone Glucuronide; Sulfinpyrazone Sulfone; Sulfinpyrazone Sulfone Glucuronide; Sitagliptin; Sitagliptin M3 (Ether Glucuronide Conjugate Of A Hydroxylated Derivative); Sitagliptin M4 (N-Carbomyl Glucuronide Conjugate); Stachyose; Succinate; Sucrose; sulfoacetate; D-Tagaturonate; N-(2-Methyl-3-Chlorophenyl)-Anthranilic Acid; Taurine; taurocholate; taurochenodeoxycholate; Taurodeoxycholic acid; Troglitazone; Troglitazone Glucuronide; 5,6,7,8-Tetrahydrofolate; Thiamin; L-threonine; thiomethyl-sulphoxide-conjugate-acetaminophen; Thymidine; Tolfenamic Acid; Tolfenamic Acid 1A; Tolfenamic Acid 1B; Tolfenamic Acid 1X; Tolfenamic Acid 2; Tolfenamic Acid 2A; Tolfenamic Acid 3; Tolfenamic Acid 4; N-(2-Hydroxymethyl-3-Chlorophenyl)-Anthranilic Acid; N-(2-Hydroxymethyl-3-Chloro-4-Hydroxyphenyl)-Anthranilic Acid; N-(2-Formyl-3-Chlorophenyl) Anthranilic Acid; N-(2-Methyl-3- Chloro-4-Hydroxyphenyl)-Anthranilic Acid; Tolfenamic Acid M4A; N-(2-Methyl-3-Chloro-5-Hydroxyphenyl)-Anthranilic Acid; Tolfenamic Acid M5A; Tolfenamic Acid M5B; N-(2-Carboxy-3-Chlorophenyl)-Anthranilic Acid; N-(2-Methyl-3-Chloro-4-Metoxyphenyl)-Anthranilic Acid; Telmisartan; Telmisartan Glucuronide; trimethylamine; thiomethyl-conjugate-acetaminophen; Trimethylamine N-oxide; Tolcapone; Tolcapone N-Acetyl Amino Metabolite; Tolcapone N-Acetyl Amino Glucuronide; Tolcapone Amine Derivative; Tolcapone Amine Glucuronide; Tolcapone 3-Beta-D-Glucuronide; Tempol 1-O-Glucuronide And 4-O-Glucoside; Tempol 4-O-Glucoside; Tempol 4-O-Glucuronide; Tempol Hydroxylamine; Trehalose; L-tryptophan; thiomethyl-sulphoxide-acetaminophen-glucuronide; thiosulfate(2-); tetradecanoate (n-C14:0); L-tyrosine; uracil; Uridine; L-valine; Xanthine; aldehydo-D-xylose; Zinc.

Genes: EC2845350_RS21610, WP_000072067.1, EC2845350_RS22825, EC2845350_RS17495, EC2845350_RS23430, WP_000168253.1, EC2845350_RS18410, EC2845350_RS02150, WP_000918827.1, EC2845350_RS07240, EC2845350_RS22180, EC2845350_RS08320, WP_001720332.1, WP_001719895.1, EC2845350_RS13585, EC2845350_RS21620, EC2845350_RS18165, EC2845350_RS14455, EC2845350_RS18220, EC2845350_RS01590, EC2845350_RS03975, EC2845350_RS03175, WP_001720786.1, EC2845350_RS21625, EC2845350_RS10620, EC2845350_RS23020, EC2845350_RS19645, EC2845350_RS19735, EC2845350_RS19960, EC2845350_RS03985, EC2845350_RS10200, EC2845350_RS24490, EC2845350_RS14390, EC2845350_RS19245, EC2845350_RS12970, EC2845350_RS22830, EC2845350_RS02275, EC2845350_RS10635, EC2845350_RS20760, EC2845350_RS24200, EC2845350_RS19630, EC2845350_RS19625, EC2845350_RS19665, EC2845350_RS10625, EC2845350_RS19670, EC2845350_RS20755, EC2845350_RS19240, EC2845350_RS19680, EC2845350_RS19045, EC2845350_RS19695, EC2845350_RS01610, EC2845350_RS21630, EC2845350_RS18405, EC2845350_RS03450, EC2845350_RS19620, EC2845350_RS10610, EC2845350_RS19635, EC2845350_RS10605, EC2845350_RS19615, EC2845350_RS19570, EC2845350_RS19040, EC2845350_RS23030, EC2845350_RS00785, EC2845350_RS07190, EC2845350_RS06095, EC2845350_RS19640, EC2845350_RS19575, EC2845350_RS19525, WP_000004473.1, EC2845350_RS19685, EC2845350_RS18940, EC2845350_RS19650, EC2845350_RS02270, EC2845350_RS19585, EC2845350_RS19660, EC2845350_RS19600, EC2845350_RS15485, EC2845350_RS11435, EC2845350_RS21220, EC2845350_RS01515, EC2845350_RS19605, EC2845350_RS19655, EC2845350_RS19675, EC2845350_RS14950, EC2845350_RS19730, EC2845350_RS21225, EC2845350_RS24185, EC2845350_RS24195, EC2845350_RS15835, EC2845350_RS00770, EC2845350_RS11485, EC2845350_RS19595, EC2845350_RS19580, EC2845350_RS23025, EC2845350_RS19610, EC2845350_RS16750, EC2845350_RS23805, EC2845350_RS19690, EC2845350_RS06315, EC2845350_RS19560, EC2845350_RS15500, WP_001031057.1, EC2845350_RS18960, EC2845350_RS15490, EC2845350_RS23035, EC2845350_RS14055, WP_001394856.1, EC2845350_RS18415, EC2845350_RS18360, EC2845350_RS19565, EC2845350_RS15240, WP_000239730.1, EC2845350_RS21635, EC2845350_RS23040

Subsystem: Exchange/demand reaction